Path2Models BMID000000140314: Glycerolipid metabolism
Organism: Thermosphaera aggregans (strain DSM 11486 / M11TL)
1 reaction.
The model assigns no subsystems; reactions are grouped by the KEGG pathway of their KEGG reaction, so a group may be only a fragment of its pathway. Arrows are two-way because the pipeline did not curate directions.

- H2O + D-glyceraldehyde + NAD(+) ⇌ 2 H(+) + NADH(2-) + D-glycerate in the intracellular. D-Glyceraldehyde:NAD+ oxidoreductase (EC 1.2.1.3), no gene assigned.